One subsystem of AGORA2 Erysipelotrichaceae bacterium sp 3 1 53, a genome-scale metabolic model of Erysipelotrichaceae bacterium sp 3 1 53, version 2.01: 11 reactions and 8 genes.

reaction | equation | compartment | EC | gene rule | PMID
4-amino-4-deoxychorismate synthase | chorismate + L-glutamine -> 4-amino-4-deoxychorismate + L-glutamate | cytosol | 2.6.1.85 | 658659.3.peg.3441 and 658659.3.peg.3442 | -
dihydrofolate synthase | ATP + Dihydropteroate + L-glutamate -> ADP + 7,8-Dihydrofolate + H+ + phosphate | cytosol | 6.3.2.12 | 658659.3.peg.4221 | -
dihydrofolate reductase | 7,8-Dihydrofolate + NADP+ <-> Folate + NADPH | cytosol | 1.5.1.3 | 658659.3.peg.1341 | -
Dihydrofolate Reductase | 7,8-Dihydrofolate + H+ + NADPH <-> NADP+ + 5,6,7,8-Tetrahydrofolate | cytosol | 1.5.1.3 | 658659.3.peg.1341 | -
TetrahydrofolateL-glutamate gamma-ligase (ADP-forming) | ATP + L-glutamate + 5,6,7,8-Tetrahydrofolate -> ADP + H+ + phosphate + Tetrahydrofolyl-[Glu](2) | cytosol | 6.3.2.17 | 658659.3.peg.4221 | -
Formate-Tetrahydrofolate Ligase | ATP + Formate + 5,6,7,8-Tetrahydrofolate -> 10-Formyltetrahydrofolate + ADP + phosphate | cytosol | 6.3.2.17 | 658659.3.peg.3668 | -
Folylpolyglutamate Synthetase (10Fthf) | 10-Formyltetrahydrofolate + ATP + 4 L-glutamate -> 10-formyltetrahydrofolate-[Glu](5) + ADP + 3 H2O + H+ + phosphate | cytosol | 6.3.2.17 | 658659.3.peg.4221 | -
Methenyltetrahydrofolate Cyclohydrolase | H2O + 5,10-Methenyltetrahydrofolate <-> 10-Formyltetrahydrofolate + H+ | cytosol | 3.5.4.9 | 658659.3.peg.3668 or 658659.3.peg.891 | -
5-Formethyltetrahydrofolate Cyclo-Ligase | 5-formyltetrahydrofolate(2-) + ATP -> ADP + 5,10-Methenyltetrahydrofolate + phosphate | cytosol | 6.3.3.2 | 658659.3.peg.1042 | -
Methylenetetrahydrofolate Dehydrogenase (NADP) | 5,10-Methylenetetrahydrofolate + NADP+ <-> 5,10-Methenyltetrahydrofolate + NADPH | cytosol | 1.5.1.5 | 658659.3.peg.891 | -
methylenetetrahydrofolate reductase NADPH2 | 5-Methyltetrahydrofolate + NADP+ <-> 2 H+ + 5,10-Methylenetetrahydrofolate + NADPH | cytosol | 1.5.1.20 | 658659.3.peg.3086 | -

Genes: 658659.3.peg.3441, 658659.3.peg.3442, 658659.3.peg.1341, 658659.3.peg.4221, 658659.3.peg.1042, 658659.3.peg.3668, 658659.3.peg.3086, 658659.3.peg.891

Subsystem: Folate metabolism